Valine, leucine, and isoleucine metabolism in Escherichia coli SEPT362
Subsystem of AGORA2 Escherichia coli SEPT362, a genome-scale metabolic model of Escherichia coli SEPT362, version 2.01. It holds 29 reactions and 29 genes.

reaction | equation | compartment | EC | gene rule | PMID
acyl-CoA dehydrogenase (Isobutiryl-CoA) | 2 isobutyryl-CoA(4-) + O2 → 2 2-Methylprop-2-enoyl-CoA + 2 H2O | cytosol | 1.3.8.1 | A364_RS23030 | -
dihydroxy-acid dehydratase (2,3-dihydroxy-3-methylbutanoate) | (R)-2,3-Dihydroxy-3-methylbutanoate → 3-methyl-2-oxobutanoate + H2O | cytosol | 4.2.1.9 | 1196033.3.4018.peg | -
3-methyl-2-oxobutanoate synthase | 3-Carboxy-3-hydroxy-4-methylpentanoate + CoA + H+ ⇌ 3-methyl-2-oxobutanoate + Acetyl-CoA + H2O | cytosol | 2.3.3.13, 4.1.3.12 | 1196033.3.211.peg | -
Valine Transaminase | 2-Oxoglutarate + L-valine ⇌ 3-methyl-2-oxobutanoate + L-glutamate | cytosol | 2.6.1.42, 2.6.1.6 | 1196033.3.4017_18.peg | -
Valine-pyruvate aminotransferase, reversible | Pyruvate + L-valine ⇌ 3-methyl-2-oxobutanoate + L-alanine | cytosol | 2.6.1.66 | 1196033.3.3809.peg | -
Isoleucine Transaminase | 2-Oxoglutarate + L-isoleucine ⇌ 3-methyl-2-oxopentanoate + L-glutamate | cytosol | 2.6.1.42 | 1196033.3.4017_18.peg | -
2-oxoisovalerate dehydrogenase (acylating; 3-methyl-2-oxopentanoate) | 3-methyl-2-oxopentanoate + CoA + NAD+ → 2-methylbutanoyl-CoA(4-) + CO2 + NADH | cytosol | 1.2.1.25 | - | -
(S)-2-methylbutanoyl-CoA:oxygen 2,3-oxidoreductase | 2 2-methylbutanoyl-CoA(4-) + O2 → 2 2-methylcrotonoyl-CoA(4-) + 2 H2O | cytosol | 1.3.8.1 | A364_RS23030 | -
Leucine Transaminase | 2-Oxoglutarate + L-leucine ⇌ 4-methyl-2-oxopentanoate + L-glutamate | cytosol | 2.6.1.42, 2.6.1.6, 2.6.1.67 | 1196033.3.4017_18.peg | -
2-oxoisovalerate dehydrogenase (acylating; 4-methyl-2-oxopentaoate) | 4-methyl-2-oxopentanoate + CoA + NAD+ ⇌ CO2 + Isovaleryl-CoA + NADH | cytosol | 1.2.1.25 | - | -
3 hydroxyisobutyrate dehydrogenase | 3-hydroxy-2-methylpropanoate + NAD+ → 2-methyl-3-oxopropanoate + H+ + NADH | cytosol | 1.1.1.31 | A364_RS13090 or A364_RS05265 | -
(2R,3S)-3-methylmalate:NAD+ oxidoreductase | D-erythro-3-Methylmalate + NAD+ → 2-Oxobutanoate + CO2 + NADH | cytosol | - | 1196033.3.210.peg | -
(S)-2-Aceto-2-hydroxybutanoate pyruvate-lyase (carboxylating) | 2-Oxobutanoate + Hydroxy ethyl Thiamin diphosphate ⇌ (S)-2-Aceto-2-hydroxybutanoate + Thiamine diphosphate | cytosol | 2.2.1.6 | 1196033.3.214_6.peg or 1196033.3.215_7.peg or 1196033.3.3915_7.peg or 1196033.3.3916_6.peg or 1196033.3.4015_6.peg or 1196033.3.4016_7.peg | -
(S)-2-Aceto-2-hydroxybutanoate isomerase | (S)-2-Aceto-2-hydroxybutanoate ⇌ (R)-3-Hydroxy-3-methyl-2-oxopentanoate | cytosol | 1.1.1.86, 5.4.99.3 | A364_RS05720 | -
(R)-2,3-Dihydroxy-3-methylpentanoate:NADP+ oxidoreductase | (R)-2,3-Dihydroxy-3-methylpentanoate + NADP+ ⇌ (R)-3-Hydroxy-3-methyl-2-oxopentanoate + H+ + NADPH | cytosol | 1.1.1.86 | A364_RS05720 | -
ketol-acid reductoisomerase (2-Acetolactate) | (S)-2-Aceto-2-hydroxybutanoate + H+ + NADPH ⇌ (R)-2,3-Dihydroxy-3-methylpentanoate + NADP+ | cytosol | 1.1.1.86 | 1196033.3.4021.peg | -
Dihydroxy-acid dehydratase (2,3-dihydroxy-3-methylpentanoate) | (R)-2,3-Dihydroxy-3-methylpentanoate → 3-methyl-2-oxopentanoate + H2O | cytosol | 4.2.1.9 | 1196033.3.4018.peg | -
pyruvatethiamin diphosphate acetaldehydetransferase | H+ + Pyruvate + Thiamine diphosphate → CO2 + Hydroxy ethyl Thiamin diphosphate | cytosol | 2.2.1.6 | ((A364_RS23825 or A364_RS05750 or A364_RS06240) and (A364_RS05745 or A364_RS23820 or A364_RS06245)) or A364_RS23655 | -
2-Acetolactate pyruvate-lyase (carboxylating) | (S)-2-Acetolactate + Thiamine diphosphate ⇌ Hydroxy ethyl Thiamin diphosphate + Pyruvate | cytosol | 2.2.1.6 | 1196033.3.214_6.peg or 1196033.3.215_7.peg or 1196033.3.3915_7.peg or 1196033.3.3916_6.peg or 1196033.3.4015_6.peg or 1196033.3.4016_7.peg | -
Lipoamide synthase | S-Acetyldihydrolipoamide + Thiamine diphosphate → Hydroxy ethyl Thiamin diphosphate + lipoamide | cytosol | 1.2.4.1 | A364_RS23655 | -
3-isopropylmalate dehydrogenase (EC 1.1.1.85) | 3-Carboxy-2-hydroxy-4-methylpentanoate + NAD+ ⇌ 3-Carboxy-4-methyl-2-oxopentanoate + H+ + NADH | cytosol | 1.1.1.85 | 1196033.3.210.peg | -
2-Oxo-4-methyl-3-carboxypentanoate decarboxylation | 3-Carboxy-4-methyl-2-oxopentanoate + H+ → 4-methyl-2-oxopentanoate + CO2 | cytosol | 1.1.1.85 | - | -
3-isopropylmalate dehydratase | 3-Carboxy-2-hydroxy-4-methylpentanoate ⇌ 2-Isopropylmaleate + H2O | cytosol | 4.2.1.33 | 1196033.3.208_16.peg or 1196033.3.209_15.peg | -
2-isopropylmalate hydratase | 2-Isopropylmaleate + H2O ⇌ 3-Carboxy-3-hydroxy-4-methylpentanoate | cytosol | 4.2.1.33 | 1196033.3.208_16.peg or 1196033.3.209_15.peg | -
ketol-acid reductoisomerase (2,3-dihydroxy-3-methylbutanoate) | (R)-2,3-Dihydroxy-3-methylbutanoate + NADP+ ⇌ (S)-2-Acetolactate + H+ + NADPH | cytosol | 1.1.1.86 | 1196033.3.4021.peg | -
(S)-2-Acetolactate isomerase | (S)-2-Acetolactate ⇌ 2-Oxo-3-hydroxyisovalerate | cytosol | 5.4.99.3, 1.1.1.86 | 1196033.3.4021.peg | -
ketol-acid reductoisomerase (2,3-dihydroxy-3-methylbutanoate) | (R)-2,3-Dihydroxy-3-methylbutanoate + NADP+ ⇌ 2-Oxo-3-hydroxyisovalerate + H+ + NADPH | cytosol | 1.1.1.86 | 1196033.3.4021.peg | -
2-Methylacetyl-CoA thiolase | 2-methylacetoacetyl-CoA(4-) + CoA → Acetyl-CoA + Propanoyl-CoA | cytosol | 2.3.1.16 | A364_RS13650 or A364_RS13085 or A364_RS05270 | -
Methylmalonyl Coenzyme A Decarboxylase | H+ + (S)-methylmalonyl-CoA(5-) → CO2 + Propanoyl-CoA | cytosol | 4.1.1.9 | A364_RS10510 | -